Lactobacillus rhamnosus strain Lr140 (Tjmoutinho/Lactobacillus): genome-scale metabolic model of Lacticaseibacillus rhamnosus
File 47715.92.xml in the GitHub repository Tjmoutinho/Lactobacillus.

The model has 1100 reactions, 1155 metabolites and 819 genes. Metabolites by compartment: cytosol 1050, extracellular 105.
The model file names no subsystems; reactions are grouped by the subsystem or pathway that their identifiers have in BiGG, VMH, KEGG or MetaCyc, so a group may be only a fragment of its pathway.

Subsystems (reactions, genes):
- Reactions with no subsystem: 294, 306
- Transport: 111, 139
- Exchange and demand reactions: 106, 0
- Purine metabolism: 50, 50
- Pyrimidine metabolism: 45, 50
- Glycolysis / Gluconeogenesis: 22, 45
- Glycine, serine and threonine metabolism: 18, 25
- Pentose phosphate pathway: 18, 31
- Pentose and glucuronate interconversions: 17, 20
- Galactose metabolism: 16, 30
- Amino sugar and nucleotide sugar metabolism: 15, 21
- Porphyrin and chlorophyll metabolism: 14, 3
- Starch and sucrose metabolism: 12, 27
- Arginine and proline metabolism: 12, 11
- Alanine, aspartate and glutamate metabolism: 12, 21
- Histidine metabolism: 12, 15
- Fatty acid biosynthesis: 12, 6
- Pantothenate and CoA biosynthesis: 10, 9
- Glycerophospholipid metabolism: 10, 17
- Pyruvate metabolism: 10, 28
- Nicotinate and nicotinamide metabolism: 10, 14
- Terpenoid backbone biosynthesis: 9, 13
- Cysteine and methionine metabolism: 9, 16
- One carbon pool by folate: 9, 8
- Ubiquinone and other terpenoid-quinone biosynthesis: 9, 15
- Lysine biosynthesis: 8, 7
- Propanoate metabolism: 8, 14
- Fructose and mannose metabolism: 8, 19
- Peptidoglycan biosynthesis: 7, 6
- Thiamine metabolism: 7, 10
- Glyoxylate and dicarboxylate metabolism: 7, 10
- Naphthalene degradation: 7, 4
- Primary bile acid biosynthesis: 6, 2
- Phenylalanine, tyrosine and tryptophan biosynthesis: 6, 10
- Fatty acid elongation: 6, 1
- Inositol phosphate metabolism: 6, 7
- Anthocyanin biosynthesis: 6, 2
- Streptomycin biosynthesis: 5, 5
- Vitamin B6 metabolism: 5, 4
- Sphingolipid metabolism: 4, 6
- Glutathione metabolism: 4, 8
- Atrazine degradation: 4, 2
- Retinol metabolism: 4, 4
- Valine, leucine and isoleucine degradation: 4, 2
- Folate biosynthesis: 4, 3
- Tryptophan metabolism: 4, 4
- Methane metabolism: 3, 10
- Phenylalanine metabolism: 3, 9
- Citrate cycle (TCA cycle): 3, 3
- Glycerolipid metabolism: 3, 7
- Taurine and hypotaurine metabolism: 3, 4
- Geraniol degradation: 3, 1
- Riboflavin metabolism: 3, 3
- Carbon fixation in photosynthetic organisms: 3, 6
- Chloroalkane and chloroalkene degradation: 3, 4
- Drug metabolism - cytochrome P450: 3, 3
- Butanoate metabolism: 3, 5
- D-Glutamine and D-glutamate metabolism: 3, 4
- Limonene and pinene degradation: 2, 1
- glycerol-3-phosphate to cytochrome bo oxidase electron transfer: 2, 3
- beta-Alanine metabolism: 2, 3
- Fatty Acid Degradation: 2, 4
- Steroid biosynthesis: 2, 1
- Arachidonic acid metabolism: 2, 1
- Ether lipid metabolism: 2, 1
- Ascorbate and aldarate metabolism: 2, 3
- Polycyclic aromatic hydrocarbon degradation: 2, 1
- Lysine degradation: 2, 2
- D-Alanine metabolism: 2, 3
- Carotenoid biosynthesis: 2, 1
- Glycosphingolipid biosynthesis - ganglio series: 2, 4
- Benzoate degradation: 2, 2
- long-chain fatty acid activation: 2, 2
- Drug metabolism - other enzymes: 2, 2
- Tyrosine metabolism: 2, 7
- superpathway of chorismate metabolism: 2, 0
- glycine betaine biosynthesis IV (from glycine): 2, 0
- S-adenosyl-L-methionine cycle I: 1, 1
- superpathway of purines degradation in plants: 1, 1
- superpathway of (Kdo)2-lipid A biosynthesis: 1, 1
- (aminomethyl)phosphonate degradation: 1, 1
- Phosphonate and phosphinate metabolism: 1, 2
- 2-deoxy-D-glucose 6-phosphate degradation: 1, 2
- pyruvate fermentation to opines: 1, 1
- fructan biosynthesis: 1, 3
- glycerol degradation I: 1, 2
- citrate lyase activation: 1, 1
- Clavulanic acid biosynthesis: 1, 1
- Aminobenzoate degradation: 1, 1
- Synthesis and degradation of ketone bodies: 1, 2
- Lipoic acid metabolism: 1, 2
- succinoglycan biosynthesis: 1, 1
- Selenocompound metabolism: 1, 2
- Flavone and flavonol biosynthesis: 1, 1
- rubber biosynthesis: 1, 2
- Nitrogen metabolism: 1, 1
- sophoraflavanone G biosynthesis: 1, 2
- glycerol degradation V: 1, 3
- heterolactic fermentation: 1, 4
- ATP biosynthesis: 1, 9
- Lipopolysaccharide biosynthesis: 1, 1
- superpathway of methylglyoxal degradation: 1, 3
- aerobic respiration I (cytochrome c): 1, 1
- dibenzothiophene desulfurization: 1, 4
- lactose degradation II: 1, 2
- Cyanoamino acid metabolism: 1, 1
- ophiobolin F biosynthesis: 1, 4
- Metabolism of xenobiotics by cytochrome P450: 1, 3
- vicianin bioactivation: 1, 6
- L-lysine biosynthesis V: 1, 1
- superpathway of cytosolic glycolysis (plants), pyruvate dehydrogenase and TCA cycle: 1, 2
- Styrene degradation: 1, 1
- C5-Branched dibasic acid metabolism: 1, 1
- sedoheptulose bisphosphate bypass: 1, 2
- pentose phosphate pathway (oxidative branch) I: 1, 2
- 2'-deoxymugineic acid phytosiderophore biosynthesis: 1, 1
- superpathway of pentose and pentitol degradation: 1, 3
- L-isoleucine degradation I: 1, 0
- poly(ribitol phosphate) wall teichoic acid biosynthesis I (B. subtilis): 1, 0
- enterobacterial common antigen biosynthesis: 1, 0
- L-leucine degradation I: 1, 0

Biomass reaction GramPositiveBiomass auto biomass: 41.2914 ATP + 0.00793966 NAD + 0.00793966 NADP + 0.00793966 CoA + 0.00793966 FAD + 0.00793966 Pyridoxal phosphate + 0.00793966 S-Adenosyl-L-methionine + 0.261005 L-Glutamate + 0.00793966 Heme + 0.00793966 Mn2+ + 0.409331 Glycine + 0.00793966 Zn2+ + 0.267561 L-Alanine + 0.0424026 GTP + 0.323695 L-Lysine + 0.148326 L-Aspartate + 0.00793966 GSH + 0.00793966 Sulfate + 0.193398 L-Arginine + 0.0261242 CTP + 0.261005 L-Glutamine + 0.216753 L-Serine + 0.00793966 TPP + 0.00793966 Cu2+ + 0.113498 L-Methionine + 0.0282247 UTP + 0.00793966 Ca2+ + 0.0544956 L-Tryptophan + 0.176189 L-Phenylalanine + 41.257 H+ + 0.11104 L-Tyrosine + 0.056954 L-Cysteine + 0.00793966 Tetrahydrofolate + 0.00793966 Cl- + 0.34746 L-Leucine + 0.0143751 dATP + 0.00793966 Putrescine + 0.0819482 L-Histidine + 0.161028 L-Proline + 0.148326 L-Asparagine + 0.00793966 Co2+ + 0.307716 L-Valine + 0.186842 L-Threonine + 0.00793966 Calomide + 0.00793966 10-Formyltetrahydrofolate + 0.00793966 K+ + 0.00793966 Riboflavin + 0.0124993 dGTP + 0.00793966 Mg + 0.00793966 Spermidine + 0.270429 L-Isoleucine + 0.00793966 5-Methyltetrahydrofolate + 0.0124993 dCTP + 0.0143751 TTP + 0.00793966 Siroheme + 0.00180606 Bactoprenyl diphosphate + 0.00793966 Fe2+ + 0.00793966 fe3 + 0.00180606 tcam + 0.00793966 ACP + 0.00793966 2-Demethylmenaquinone 8 + 0.00793966 Menaquinone 8 + 0.00858713 phosphatidylethanolamine dioctadecanoyl + 0.00858713 Phosphatidylglycerol dioctadecanoyl + 0.00793966 Ubiquinone-8 + 0.00180606 Peptidoglycan polymer (n subunits) + 0.00180606 glycerol teichoic acid (n=45), linked, unsubstituted + 0.00180606 glycerol teichoic acid (n=45), linked, D-ala substituted + 0.00180606 glycerol teichoic acid (n=45), linked, glucose substituted + 0.00858713 Diisoheptadecanoylphosphatidylethanolamine + 0.00858713 Dianteisoheptadecanoylphosphatidylethanolamine + 0.00858713 Diisoheptadecanoylphosphatidylglycerol + 0.00858713 Dianteisoheptadecanoylphosphatidylglycerol + 0.00180606 Stearoyllipoteichoic acid (n=24), linked, unsubstituted + 0.00180606 Isoheptadecanoyllipoteichoic acid (n=24), linked, unsubstituted + 0.00180606 Anteisoheptadecanoyllipoteichoic acid (n=24), linked, unsubstituted + 0.00180606 Stearoyllipoteichoic acid (n=24), linked, glucose substituted + 0.00180606 Isoheptadecanoyllipoteichoic acid (n=24), linked, glucose substituted + 0.00180606 Anteisoheptadecanoyllipoteichoic acid (n=24), linked, glucose substituted + 0.00180606 Stearoyllipoteichoic acid (n=24), linked, N-acetyl-D-glucosamine + 0.00180606 Isoheptadecanoyllipoteichoic acid (n=24), linked, N-acetyl-D-glucosamine + 0.00180606 Anteisoheptadecanoyllipoteichoic acid (n=24), linked, N-acetyl-D-glucosamine + 0.00180606 Stearoyllipoteichoic acid (n=24), linked, D-alanine substituted + 0.00180606 Isoheptadecanoyllipoteichoic acid (n=24), linked, D-alanine substituted + 0.00180606 Anteisoheptadecanoyllipoteichoic acid (n=24), linked, D-alanine substituted + 0.00858713 Stearoylcardiolipin (B. subtilis) + 0.00858713 Isoheptadecanoylcardiolipin (B. subtilis) + 0.00858713 Anteisoheptadecanoylcardiolipin (B. subtilis) + Protein biosynthesis + DNA replication + RNA transcription => 45.354 H2O + 41.257 ADP + 41.2491 Phosphate + 0.184895 PPi + 0.00793966 Dimethylbenzimidazole + 0.00793966 Cobinamide + Biomass + 0.00793966 apo-ACP + 0.00722423 Peptidoglycan polymer (n-1 subunits)